Bacterial chemotaxis - Bacillus sp. 275
KEGG pathway bazs02030
Organism: Bacillus sp. 275 (Prokaryotes > Bacteria > Bacilli > Bacillus)
The steps and any description are KEGG's general ones. This genome's genes are matched to them by orthology.
Class: Cellular Processes > Cell motility

Interactions and regulation (reference wiring, genes placed by orthology):
- Key: -> activation, -| inhibition, => induced expression, =| repressed expression, --- binding, -+- dissociation, ..> indirect effect, -/- lost interaction, ... state change.
- BZ167_01190 [cheA] -> BZ167_00410 [cheY]/BZ167_01240 [cheY]; BZ167_01195 [cheB]; BZ167_02455 [cheV] (phosphorylation)
- BZ167_01195 [cheB] -> BZ167_02490 [mcp] group (BZ167_02490 [mcp], BZ167_04060 [mcp], BZ167_14775 [mcp], BZ167_14780 [mcp], BZ167_14785 [mcp], BZ167_14790 [mcp]) (demethylation, inhibition)
- BZ167_02490 [mcp] group -> the complex of BZ167_01185 [cheW] + BZ167_01190 [cheA]
- BZ167_00410 [cheY]/BZ167_01240 [cheY] ..> the complex of BZ167_01245 [fliN] + BZ167_01250 [fliM] + BZ167_01300 [fliG]
- BZ167_00410 [cheY]/BZ167_01240 [cheY] -+- BZ167_01180 [cheC]
- BZ167_01180 [cheC] --- BZ167_01175 [cheD]
- BZ167_01175 [cheD] -> BZ167_02490 [mcp] group
- the complex of BZ167_01245 [fliN] + BZ167_01250 [fliM] + BZ167_01300 [fliG] ..> the complex of BZ167_02640 [motA] + BZ167_02645 [motB]/BZ167_15540 [motB]
- BZ167_18670 [cheR] -> BZ167_02490 [mcp] group (methylation, inhibition)
- BZ167_01245 [fliN] -| BZ167_00410 [cheY]/BZ167_01240 [cheY] (dephosphorylation)
- D-Ribose -> BZ167_12245 [rbsB]

Genes:
- BZ167_02490: chemotaxis protein [K03406]
- BZ167_04060: histidine kinase [K03406]
- BZ167_14775: chemotaxis protein [K03406]
- BZ167_14780: chemotaxis protein [K03406]
- BZ167_14785: chemotaxis protein [K03406]
- BZ167_14790: chemotaxis protein [K03406]
- BZ167_12245: D-ribose ABC transporter substrate-binding protein [K10439]
- BZ167_01190: chemotaxis protein CheA [K03407; EC 2.7.13.3]
- BZ167_01185: chemotaxis protein CheW [K03408]
- BZ167_00410: response regulator [K03413]
- BZ167_01240: response regulator [K03413]
- BZ167_01180: CheY-P-specific phosphatase CheC [K03410]
- BZ167_01195: chemotaxis response regulator protein-glutamate methylesterase [K03412; EC 3.1.1.61, 3.5.1.44]
- BZ167_02455: chemotaxis protein CheV [K03415]
- BZ167_01175: chemoreceptor glutamine deamidase CheD [K03411; EC 3.5.1.44]
- BZ167_18670: chemotaxis protein [K00575; EC 2.1.1.80]
- BZ167_01300: flagellar motor switch protein FliG [K02410]
- BZ167_01250: flagellar motor switch protein FliM [K02416]
- BZ167_01245: flagellar motor switch phosphatase FliY [K02417]
- BZ167_02640: flagellar motor protein MotA [K02556]
- BZ167_15535: motility protein
- BZ167_02645: flagellar motor protein MotB [K02557]
- BZ167_15540: flagellar motor protein MotS [K02557]
